NAD phosphorylation and transhydrogenation in an organism or community that the file does not name
Subsystem of filtered-Reactions.tbl (DriesClose/Validation-PaRMMoSaHN), a genome-scale metabolic model of an organism or community that the file does not name. It holds 6 reactions and 1 gene.

1. ATP:NAD+ 2'-phosphotransferase (rxn00077_c0), EC 2.7.1.23
   ATP + NAD => H+ + ADP + NADP  (cytosol)
   Genes: EABAIN_02040

2. NAD kinase (GTP) (rxn10056_c0), EC 2.7.1.23
   NAD + GTP => H+ + NADP + GDP  (cytosol)
   Genes: EABAIN_02040

3. NAD kinase (dATP) (rxn10057_c0), EC 2.7.1.23
   NAD + dATP => H+ + NADP + dADP  (cytosol)
   Genes: EABAIN_02040

4. NAD kinase (dGTP) (rxn10058_c0), EC 2.7.1.23
   NAD + dGTP => H+ + NADP + dGDP  (cytosol)
   Genes: EABAIN_02040

5. NAD kinase (dCTP) (rxn10059_c0), EC 2.7.1.23
   NAD + dCTP => H+ + NADP + dCDP  (cytosol)
   Genes: EABAIN_02040

6. NAD kinase (dTTP) (rxn10060_c0), EC 2.7.1.23
   NAD + TTP => H+ + NADP + dTDP  (cytosol)
   Genes: EABAIN_02040